One subsystem of AGORA2 Mycobacterium abscessus 5S 0304, a genome-scale metabolic model of Mycobacterium abscessus 5S 0304, version 2.01: 3 reactions and 2 genes.
Reactions are grouped by the subsystem they have in other AGORA2 strains.

- 4-Hydroxymethylsalicylate + 2 H+ + NADH + O2 -> 4-Hydroxymethylcatechol + CO2 + H2O + NAD+ in the cytoplasm. salicylate,NADH:oxygen oxidoreductase (EC 1.14.13.1), encoded by HJ82_RS20270 or HJ82_RS13155.
- 2 H+ + m-Cresotic acid + NADH + O2 -> 4-Methylcatechol + CO2 + H2O + NAD+ in the cytoplasm. salicylate,NADH:oxygen oxidoreductase (EC 1.14.13.1), encoded by HJ82_RS13155 or HJ82_RS20270.
- 3-Methylsalicylate + 2 H+ + NADH + O2 -> 3-Methylcatechol + CO2 + H2O + NAD+ in the cytoplasm. salicylate,NADH:oxygen oxidoreductase (EC 1.14.13.1), encoded by HJ82_RS20270 or HJ82_RS13155.

Genes: HJ82_RS20270, HJ82_RS13155

Subsystem: Naphthalene degradation